purine deoxyribonucleosides degradation I in an organism or community that the file does not name
Subsystem of BO (cumbof/muODE), a genome-scale metabolic model of an organism or community that the file does not name. It holds 13 reactions and 2 genes.

- H+ + H2O + Adenosine → NH3 + Inosine in the cytosol. Adenosine aminohydrolase (EC 3.5.4.4), encoded by CP012938_1_4565.
- Phosphate + Inosine ⇌ Ribose 1-phosphate + HYXN in the cytosol. inosine:phosphate alpha-D-ribosyltransferase (EC 2.4.2.1), encoded by CP012938_1_2407 or CP012938_1_4565.
- Phosphate + Deoxyinosine ⇌ HYXN + deoxyribose-1-phosphate in the cytosol. Deoxyinosine:orthophosphate ribosyltransferase (EC 2.4.2.1), encoded by CP012938_1_2407 or CP012938_1_4565.
- Phosphate + Deoxyguanosine ⇌ Guanine + deoxyribose-1-phosphate in the cytosol. Deoxyguanosine:orthophosphate ribosyltransferase (EC 2.4.2.1), encoded by CP012938_1_2407 or CP012938_1_4565.
- Phosphate + Guanosine ⇌ Ribose 1-phosphate + Guanine in the cytosol. guanosine:phosphate alpha-D-ribosyltransferase (EC 2.4.2.1), encoded by CP012938_1_2407 or CP012938_1_4565.
- Phosphate + Adenosine ⇌ Adenine + Ribose 1-phosphate in the cytosol. Adenosine:phosphate alpha-D-ribosyltransferase (EC 2.4.2.1), encoded by CP012938_1_2407 or CP012938_1_4565.
- Phosphate + Deoxyadenosine ⇌ Adenine + deoxyribose-1-phosphate in the cytosol. Deoxyadenosine:orthophosphate ribosyltransferase (EC 2.4.2.1), encoded by CP012938_1_2407 or CP012938_1_4565.
- Phosphate + Deoxyuridine ⇌ Uracil + deoxyribose-1-phosphate in the cytosol. deoxyuridine:orthophosphate 2-deoxy-D-ribosyltransferase (EC 2.4.2.1), encoded by CP012938_1_2407 or CP012938_1_4565.
- Phosphate + Nebularine ⇌ Ribose 1-phosphate + Purine in the cytosol. purine-nucleoside:phosphate ribosyltransferase (EC 2.4.2.1), encoded by CP012938_1_2407 or CP012938_1_4565.
- Phosphate + N-Ribosylnicotinamide → H+ + Ribose 1-phosphate + Nicotinamide in the cytosol. N-Ribosylnicotinamide:orthophosphate ribosyltransferase (EC 2.4.2.1), encoded by CP012938_1_2407 or CP012938_1_4565.
- Phosphate + Nicotinate D-ribonucleoside → H+ + Ribose 1-phosphate + Niacin in the cytosol. Nicotinate D-ribonucleoside:orthophosphate ribosyltransferase (EC 2.4.2.1), encoded by CP012938_1_2407 or CP012938_1_4565.
- Phosphate + Xanthosine → Ribose 1-phosphate + XAN in the cytosol. Xanthosine:orthophosphate ribosyltransferase (EC 2.4.2.1), encoded by CP012938_1_2407 or CP012938_1_4565.
- H+ + H2O + Deoxyadenosine → NH3 + Deoxyinosine in the cytosol. Deoxyadenosine aminohydrolase (EC 3.5.4.4), encoded by CP012938_1_4565.

Genes: CP012938_1_4565, CP012938_1_2407